One subsystem of AGORA2 Bacillus cereus BAG4X2 1, a genome-scale metabolic model of Bacillus cereus BAG4X2 1, version 2.01: 17 reactions and 32 genes.

- ATP + Erythritol ⇌ ADP + D-Erythritol 4-phosphate in the cytosol. ATP:erythritol 4-phosphotransferase, encoded by IEA_RS22005 or WP_000759975.1.
- beta-D-fructofuranose 2,6-bisphosphate(4-) + H2O → D-Fructose 6-phosphate + phosphate in the cytosol. Fructose-2, 6-Bisphosphate 2-Phosphatase (EC 3.1.3.46), encoded by IEA_RS12360 or IEA_RS07535.
- ADP + D-Fructose 6-phosphate ⇌ AMP + D-Fructose 1,6-bisphosphate + H+ in the cytosol. ADP:D-fructose-6-phosphate 1-phosphotransferase, encoded by WP_001132875.1 or IEA_RS25775.
- D-Fructose 6-phosphate + ITP(3-) ⇌ D-Fructose 1,6-bisphosphate + H+ + IDP(3-) in the cytosol. ITP:D-fructose-6-phosphate 1-phosphotransferase, encoded by IEA_RS00675 or WP_000148219.1 or IEA_RS00670.
- D-Mannose 6-phosphate ⇌ D-Fructose 6-phosphate in the cytosol. Mannose-6-Phosphate Isomerase (EC 5.3.1.8), encoded by IEA_RS13015 or IEA_RS01895 or WP_000276317.1.
- D-Fructose 6-phosphate + UTP → D-Fructose 1,6-bisphosphate + H+ + UDP in the cytosol. UTP:D-Fructose-6-Phosphate 1-Phosphotransferase, encoded by IEA_RS00670 or WP_000148219.1 or IEA_RS00675.
- ATP + L-fucose → ADP + L-Fucose 1-phosphate + H+ in the cytosol. Fucokinase (EC 2.7.1.52), encoded by IEA_RS09515 or WP_000640839.1.
- GTP + H+ + D-Mannose 1-phosphate → GDP-alpha-D-mannose(2-) + Diphosphate in the cytosol. mannose-1-phosphate guanylyltransferase (EC 2.7.7.13), encoded by (IEA_RS06650 or WP_000767077.1) or (WP_000767077.1 or IEA_RS06650).
- GDP + H+ + D-Mannose 1-phosphate → GDP-alpha-D-mannose(2-) + phosphate in the cytosol. Mannose-1-Phosphate Guanylyltransferase (GDP) (EC 2.7.7.22), encoded by IEA_RS01890 or IEA_RS01890.
- D-Mannose 1-phosphate ⇌ D-Mannose 6-phosphate in the cytosol. Phosphomannomutase (EC 5.4.2.8), encoded by IEA_RS06650.
- H2O + NAD+ + Salicylaldehyde ⇌ 2 H+ + NADH + Salicylic acid, o-Hydroxybenzoic acid in the cytosol. salicylaldehyde:NAD+ oxidoreductase, encoded by WP_000039420.1 or IEA_RS09075 or WP_000414844.1 or IEA_RS15705.
- D-glucose ⇌ D-Fructose in the cytosol. xylose isomerase (EC 5.3.1.5), encoded by WP_000103665.1 or IEA_RS03570.
- ATP + D-Fructose → ADP + D-Fructose 6-phosphate + H+ in the cytosol. Hexokinase (D-Fructose:ATP) (EC 2.7.1.1, 2.7.1.4), no gene assigned.
- ATP + D-Fructose → ADP + D-Fructose 1-phosphate + H+ in the cytosol. Ketohexokinase (EC 2.7.1.3), encoded by WP_000393180.1.
- D-Fructose 1-phosphate ⇌ Dihydroxyacetone phosphate + D-Glyceraldehyde in the cytosol. D-Fructose 1-Phosphate D-Glyceraldehyde-3-Phosphate-Lyase (EC 4.1.2.13), encoded by IEA_RS01520.
- ATP + D-Glyceraldehyde → ADP + Glyceraldehyde 3-phosphate + H+ in the cytosol. Triokinase (EC 2.7.1.28), encoded by IEA_RS23470 or IEA_RS24170 or IEA_RS16370 or IEA_RS23165 or IEA_RS14195 or WP_000869568.1 or IEA_RS20445.
- D-Tagatose 6-phosphate + UTP ⇌ H+ + D-Tagatose 1,6-biphosphate + UDP in the cytosol. UTP:D-Tagatose 6-phosphate 1-phosphotransferase, encoded by IEA_RS00675 or IEA_RS00670 or WP_000148219.1.

Subsystem: Fructose and mannose metabolism